One subsystem of Path2Models BMID000000142139, a genome-scale metabolic model of Cronobacter sakazakii SP291: 3 reactions and 2 genes.
The model assigns no subsystems; reactions are grouped by the KEGG pathway of their KEGG reaction, so a group may be only a fragment of its pathway. Arrows are two-way because the pipeline did not curate directions.

1. Digalactosylceramide galactohydrolase, EC 3.2.1.22
   H2O + lactosyl-N-acylsphingosine <=> D-galactosyl-N-acylsphingosine + D-galactopyranose  (intracellular)
   Genes: CSSP291_17810

2. R06099, EC 3.2.1.23
   H2O + lactosyl-N-acylsphingosine <=> beta-D-glucosyl-(1<->1)-ceramide + D-galactopyranose  (intracellular)
   Genes: CSSP291_04390

3. UDP-galactose:beta-D-glucosyl-(1<->1)-ceramide beta-1,4-galactosyltransferase, EC 2.4.1.274, 2.4.1.275
   H(+) + UDP + lactosyl-N-acylsphingosine <=> beta-D-glucosyl-(1<->1)-ceramide + UDP-alpha-D-galactose  (intracellular)
   Genes: CSSP291_04390

Subsystem: Sphingolipid metabolism